One subsystem of Path2Models BMID000000140545, a genome-scale metabolic model of Haloferax volcanii (strain ATCC 29605 / DSM 3757 / JCM 8879 / NBRC 14742 / NCIMB 2012 / VKM B-1768 / DS2): 1 reaction and 6 genes.
The model assigns no subsystems; reactions are grouped by the KEGG pathway of their KEGG reaction, so a group may be only a fragment of its pathway. Arrows are two-way because the pipeline did not curate directions.

- H(+) + NADH(2-) + 3-oxoadipyl-CoA(5-) <-> 3-hydroxyadipyl-CoA + NAD(+) in the intracellular. (S)-3-hydroxyacyl-CoA:NAD+ oxidoreductase (EC 1.1.1.157, 1.1.1.35), encoded by HVO_RS11670 or HVO_RS04185 or MetaCyc_GCOK_3117_MONOMER or MetaCyc_GCOK_3546_MONOMER or MetaCyc_GCOK_1448_MONOMER or MetaCyc_GCOK_2820_MONOMER. KEGG R06941.

Subsystem: Caprolactam degradation